AGORA 1.03 Mogibacterium timidum ATCC 33093: Lysine metabolism
Organism: Mogibacterium timidum ATCC 33093
8 reactions and 3 genes.

- LL-2,6-Diaminoheptanedioate + 2-Oxoglutarate <-> L-glutamate(1-) + H2O + H+ + 2,3,4,5-Tetrahydrodipicolinate in the cytosol. L,L-diaminopimelate aminotransferase, no gene assigned.
- 2 H+ + NADPH + Ammonium + 2,3,4,5-Tetrahydrodipicolinate -> meso-2,6-Diaminoheptanedioate + NADP+ in the cytosol. diaminopimelate dehydrogenase, encoded by unknown gene.
- LL-2,6-Diaminoheptanedioate <-> meso-2,6-Diaminoheptanedioate in the cytosol. diaminopimelate epimerase (EC 5.1.1.7), no gene assigned.
- N2-Acetyl-L-aminoadipyl-delta-phosphate + NADPH -> N2-Acetyl-L-aminoadipate semialdehyde + NADP+ + phosphate in the cytosol. Lysine biosynthesis AAA pathway 2/AcetylCoA to Lysine, encoded by g.212219.CDS.336.
- L-Aspartate 4-semialdehyde + pyruvate -> 2,3-Dihydrodipicolinate + 2 H2O + H+ in the cytosol. dihydrodipicolinate synthase, encoded by unknown gene.
- 2,3-Dihydrodipicolinate + H+ + NADPH -> NADP+ + 2,3,4,5-Tetrahydrodipicolinate in the cytosol. dihydrodipicolinate reductase (NADPH) (EC 1.3.1.26), encoded by g.212219.CDS.1521.
- L-2-Amino-6-oxopimelate -> H2O + H+ + 2,3,4,5-Tetrahydrodipicolinate in the cytosol. L-2-Amino-6-oxopimelate conversion to 2,3,4,5-Tetrahydrodipicolinate (spontaneous), encoded by unknown gene.
- H+ + L-lysinium(1+) -> 1,5-Diaminopentane + CO2 in the cytosol. lysine decarboxylase (EC 4.1.1.18), encoded by g.212219.CDS.36.

Genes: g.212219.CDS.336, g.212219.CDS.1521, g.212219.CDS.36